AGORA2 Acidaminococcus sp D21: Peptide metabolism
Organism: Acidaminococcus sp D21
18 reactions and 3 genes.

1. Hydrolysis of L-alanyl-L-aspartate (ALAASP1c), EC 3.4.11.23
   L-alanyl-L-aspartate + Water <=> L-alanine + L-aspartate  (cytosol)
   Genes: 563191.3.peg.1885 or (563191.3.peg.207 and 563191.3.peg.408)
   MetaNetX MNXR63966

2. Hydrolysis of L-alanyl-L-glutamine (ALAGLN1c), EC 3.4.11.23
   L-alanyl-L-glutamine + Water <=> L-alanine + L-glutamine  (cytosol)
   Genes: 563191.3.peg.1885 or (563191.3.peg.207 and 563191.3.peg.408)
   MetaNetX MNXR63967

3. Hydrolysis of L-alanyl-L-glutamate (ALAGLU1c), EC 3.4.11.23
   L-alanyl-L-glutamate + Water <=> L-alanine + L-glutamate  (cytosol)
   Genes: 563191.3.peg.1885 or (563191.3.peg.207 and 563191.3.peg.408)
   MetaNetX MNXR46338

4. Hydrolysis of L-alanylglycine (ALAGLY1c), EC 3.4.11.23
   L-alanylglycine + Water <=> L-alanine + Glycine  (cytosol)
   Genes: 563191.3.peg.1885 or (563191.3.peg.207 and 563191.3.peg.408)
   MetaNetX MNXR63968

5. Hydrolysis of L-alanyl-L-histidine (ALAHIS1c), EC 3.4.11.23
   L-alanyl-L-histidine + Water <=> L-alanine + L-histidine  (cytosol)
   Genes: 563191.3.peg.1885 or (563191.3.peg.207 and 563191.3.peg.408)
   MetaNetX MNXR63969

6. Hydrolysis of L-alanyl-L-leucine (ALALEU1c), EC 3.4.11.23
   L-alanyl-L-leucine + Water <=> L-alanine + L-leucine  (cytosol)
   Genes: 563191.3.peg.1885 or (563191.3.peg.207 and 563191.3.peg.408)
   MetaNetX MNXR14387

7. Hydrolysis of L-alanyl-L-threonine (ALATHR1c), EC 3.4.11.23
   L-alanyl-L-threonine + Water <=> L-alanine + L-threonine  (cytosol)
   Genes: 563191.3.peg.1885 or (563191.3.peg.207 and 563191.3.peg.408)
   MetaNetX MNXR80879

8. Hydrolysis of L-methionyl-L-alanine (METALA1c), EC 3.4.11.23
   Water + L-methionyl-L-alanine <=> L-alanine + L-methionine  (cytosol)
   Genes: 563191.3.peg.1885 or (563191.3.peg.207 and 563191.3.peg.408)
   MetaNetX MNXR80876

9. Hydrolysis of Glycyl-L-methionine (GLYMET1c), EC 3.4.11.23
   Glycyl-L-methionine + Water <=> Glycine + L-methionine  (cytosol)
   Genes: 563191.3.peg.1885 or (563191.3.peg.207 and 563191.3.peg.408)
   MetaNetX MNXR63965

10. Hydrolysis of Glycyl-L-asparagine (GLYASN1c), EC 3.4.11.23
   Glycyl-L-asparagine + Water <=> L-asparagine + Glycine  (cytosol)
   Genes: 563191.3.peg.1885 or (563191.3.peg.207 and 563191.3.peg.408)
   MetaNetX MNXR63971

11. Hydrolysis of Glycyl-L-aspartate (GLYASP1c), EC 3.4.11.23
   Glycyl-L-aspartate + Water <=> L-aspartate + Glycine  (cytosol)
   Genes: 563191.3.peg.1885 or (563191.3.peg.207 and 563191.3.peg.408)
   MetaNetX MNXR63975

12. Hydrolysis of Glycyl-L-glutamine (GLYGLN1c), EC 3.4.11.23
   Glycyl-L-glutamine + Water <=> L-glutamine + Glycine  (cytosol)
   Genes: 563191.3.peg.1885 or (563191.3.peg.207 and 563191.3.peg.408)
   MetaNetX MNXR63972

13. Hydrolysis of Glycyl-L-glutamate (GLYGLU1c), EC 3.4.11.23
   Glycyl-L-glutamate + Water <=> L-glutamate + Glycine  (cytosol)
   Genes: 563191.3.peg.1885 or (563191.3.peg.207 and 563191.3.peg.408)
   MetaNetX MNXR63973

14. Hydrolysis of Glycylleucine (GLYLEUHYDROc), EC 3.4.11.2
   Glycylleucine + Water <=> Glycine + L-leucine  (cytosol)
   Genes: 563191.3.peg.1885 or (563191.3.peg.207 and 563191.3.peg.408)
   MetaNetX MNXR100349

15. Hydrolysis of Glycylphenylalanine (GLYPHEHYc), EC 3.4.11.2
   Glycylphenylalanine + Water <=> Glycine + L-phenylalanine  (cytosol)
   Genes: 563191.3.peg.1885 or (563191.3.peg.207 and 563191.3.peg.408)
   MetaNetX MNXR100357

16. Hydrolysis of Prolylglycine (GLYPROPRO1c), EC 3.4.13.18
   Glycylproline + Water <=> Glycine + L-proline  (cytosol)
   Genes: 563191.3.peg.1885 or (563191.3.peg.207 and 563191.3.peg.408)
   MetaNetX MNXR100360

17. Hydrolysis of Glycyl-L-tyrosine (GLYTYR1c), EC 3.4.11.23
   Glycyl-L-tyrosine + Water <=> Glycine + L-tyrosine  (cytosol)
   Genes: 563191.3.peg.1885 or (563191.3.peg.207 and 563191.3.peg.408)
   MetaNetX MNXR29607

18. Gly-Cys aminopeptidase (AMPTASEGC)
   Gly-Cys + Water => L-cysteine + Glycine  (cytosol)
   Genes: 563191.3.peg.1885 or (563191.3.peg.207 and 563191.3.peg.408)
   MetaNetX MNXR29604